One subsystem of EMBL GEMs Porphyromonas gingivalis ATCC 33277, a genome-scale metabolic model of Porphyromonas gingivalis ATCC 33277: 3 reactions.
The model file names no subsystems; reactions are grouped by the subsystem or pathway that their identifiers have in BiGG, VMH, KEGG or MetaCyc, so a group may be only a fragment of its pathway.

1. PLIPA1E160, EC 3.1.1.32
   H2O + Phosphatidylethanolamine (dihexadecanoyl, n-C16:0) → 2-Acyl-sn-glycero-3-phosphoethanolamine (n-C16:0) + H+ + Hexadecanoate (n-C16:0)  (cytosol)

2. PLIPA1E180, EC 3.1.1.32
   H2O + Phosphatidylethanolamine (dioctadecanoyl, n-C18:0) → 2-Acyl-sn-glycero-3-phosphoethanolamine (n-C18:0) + H+ + Octadecanoate (n-C18:0)  (cytosol)

3. Fatty acid oxidation (octadecanoate)
   ATP + 9 CoA + 8 FAD + 8 H2O + 8 NAD+ + Octadecanoate (n-C18:0) → 9 Acetyl-CoA + AMP + 8 FADH2 + 8 H+ + 8 NADH + Diphosphate  (cytosol)

Subsystem: Fatty Acid Metabolism